One subsystem of AGORA2 Streptococcus mutans SA41, a genome-scale metabolic model of Streptococcus mutans SA41, version 2.01: 17 reactions and 29 genes.

1. acetate kinase, EC 2.7.2.1
   Acetate + ATP <=> Acetyl phosphate + ADP  (cytosol)
   Genes: SMU104_RS03080 or I6L88_RS00060 [WP_002263443.1] or SMU104_RS07560

2. phosphotransacetylase, EC 2.3.1.8
   Acetyl-CoA + phosphate <=> Acetyl phosphate + CoA  (cytosol)
   Genes: SMU104_RS08280 or WP_002262295.1

3. acetoin dehydrogenase, EC 1.1.1.5
   (R)-Acetoin + NAD+ => Diacetyl + H+ + NADH  (cytosol)
   Genes: SMU104_RS00235

4. (R)-Acetoin racemase
   (R)-Acetoin <=> (S)-Acetoin  (cytosol)
   Genes: SMU104_RS02850 or WP_002264901.1

5. alcohol dehydrogenase (glycerol), EC 1.1.1.1
   D-Glyceraldehyde + H+ + NADH <=> Glycerol + NAD+  (cytosol)
   Genes: SMU104_RS01005 or SMU104_RS01200

6. S lactate acetaldehyde lyase formate forming
   L-lactate => Acetaldehyde + Formate  (cytosol)
   Genes: SMU104_RS07915

7. acetaldehyde dehydrogenase (acetylating), EC 1.2.1.10
   Acetaldehyde + CoA + NAD+ <=> Acetyl-CoA + H+ + NADH  (cytosol)
   Genes: SMU104_RS01200

8. Acetyl-CoA:carbon-dioxide ligase (ADP-forming), EC 6.4.1.2
   Acetyl-CoA + Carboxybiotin-carboxyl-carrier protein => Holocarboxylase (biotin covalent bound to Lys residue of apoC) + Malonyl-CoA  (cytosol)
   Genes: SMU104_RS07030 and SMU104_RS07025

9. L-Lactate dehydrogenase, irreversible
   2 Ferricytochrome c + L-lactate => 2 Ferrocytochrome C + 2 H+ + Pyruvate  (cytosol)
   Genes: I6L88_RS03870 [WP_002262228.1] or SMU104_RS07955

10. 2-aceto-2-hydroxybutanoate synthase, EC 2.2.1.6
   2-Oxobutanoate + H+ + Pyruvate => (S)-2-Aceto-2-hydroxybutanoate + CO2  (cytosol)
   Genes: WP_002267190.1 or I6L88_RS07820 [WP_002262762.1]

11. pyruvate formate lyase, EC 2.3.1.54
   CoA + Pyruvate => Acetyl-CoA + Formate  (cytosol)
   Genes: (SMU104_RS05195 or SMU104_RS01450) or (WP_002264394.1 or SMU104_RS07220 or SMU104_RS05185)

12. L-Lactate dehydrogenase (ubiquinone), EC 1.1.2.3
   L-lactate + Ubiquinone-8 => Pyruvate + Ubiquinol-8  (cytosol)
   Genes: I6L88_RS03870 [WP_002262228.1] or SMU104_RS07955

13. L-Lactate dehydrogenase (menaquinone), EC 1.1.2.3
   L-lactate + Menaquinone 8 => Menaquinol 8 + Pyruvate  (cytosol)
   Genes: I6L88_RS03870 [WP_002262228.1] or SMU104_RS07955

14. phosphoenolpyruvate carboxylase, reversible, EC 4.1.1.31
   H+ + Oxaloacetate + phosphate <=> CO2 + H2O + Phosphoenolpyruvate  (cytosol)
   Genes: SMU104_RS08745 or WP_002266682.1

15. Pyrophosphate:acetate phosphotransferase
   Acetate + Diphosphate => Acetyl phosphate + phosphate  (cytosol)
   Genes: SMU104_RS05540 or arcC [WP_002262730.1]

16. Hydroxyacylglutathione Hydrolase, EC 3.1.2.6
   H2O + (R)-S-lactoylglutathionate(1-) => Reduced glutathione + H+ + D-lactate  (cytosol)
   Genes: SMU104_RS00230

17. Lactoylglutathione Lyase, EC 4.4.1.5
   Reduced glutathione + methylglyoxal => (R)-S-lactoylglutathionate(1-)  (cytosol)
   Genes: SMU104_RS09200 or WP_002264964.1

Subsystem: Pyruvate metabolism